KBase model GCF_000022905.1: Pantothenate and CoA biosynthesis
Organism: Corynebacterium aurimucosum ATCC 700975
11 reactions and 9 genes.
The model file names no subsystems; reactions are grouped by the subsystem or pathway that their identifiers have in BiGG, VMH, KEGG or MetaCyc, so a group may be only a fragment of its pathway.

1. CoA:apo-[acyl-carrier-protein] pantetheinephosphotransferase, EC 2.7.8.-, 2.7.8.7
   CoA + apo-ACP <=> Adenosine 3-5-bisphosphate + ACP  (cytosol)
   Genes: acpS [CAURI_RS10880]

2. ATP:pantothenate 4'-phosphotransferase, EC 2.7.1.33
   ATP + PAN <=> ADP + H+ + 4-phosphopantothenate  (cytosol)
   Genes: coaA [CAURI_RS04900]

3. (R)-4'-Phosphopantothenate:L-cysteine ligase, EC 6.3.2.5
   CTP + L-Cysteine + 4-phosphopantothenate => PPi + CMP + 2 H+ + (R)-4'-Phosphopantothenoyl-L-cysteine  (cytosol)
   Genes: coaBC [CAURI_RS06190]

4. N-[(R)-4'-Phosphopantothenoyl]-L-cysteine carboxy-lyase, EC 4.1.1.36
   H+ + (R)-4'-Phosphopantothenoyl-L-cysteine => CO2 + Phosphopantetheine  (cytosol)
   Genes: coaBC [CAURI_RS06190]

5. ATP:pantetheine-4'-phosphate adenylyltransferase, EC 2.7.7.3
   ATP + Phosphopantetheine <=> PPi + Dephospho-CoA  (cytosol)
   Genes: coaD [CAURI_RS06105]

6. ATP:dephospho-CoA 3'-phosphotransferase, EC 2.7.1.24
   ATP + Dephospho-CoA => ADP + CoA + H+  (cytosol)
   Genes: coaE [CAURI_RS07175]

7. (R)-4'-Phosphopantothenate:L-cysteine ligase, EC 6.3.2.5, 6.3.2.51
   ATP + L-Cysteine + 4-phosphopantothenate => PPi + AMP + 2 H+ + (R)-4'-Phosphopantothenoyl-L-cysteine  (cytosol)
   Genes: coaBC [CAURI_RS06190]

8. (R)-Pantoate:NADP+ 2-oxidoreductase, EC 1.1.1.169
   NADP + Pantoate <=> NADPH + H+ + 2-Dehydropantoate  (cytosol)
   Genes: ilvC [CAURI_RS05910] or CAURI_RS11715

9. 5,10-Methylenetetrahydrofolate:3-methyl-2-oxobutanoate hydroxymethyltransferase, EC 2.1.2.11
   H2O + 3-Methyl-2-oxobutanoate + 5-10-Methylenetetrahydrofolate <=> Tetrahydrofolate + 2-Dehydropantoate  (cytosol)
   Genes: panB [CAURI_RS09790]

10. 2,3-Dihydroxy-3-methylbutanoate:NADP+ oxidoreductase (isomerizing), EC 1.1.1.86
   NADPH + H+ + ALCTT <=> NADP + 2,3-Dihydroxy-isovalerate  (cytosol)
   Genes: ilvC [CAURI_RS05910]

11. 2,3-Dihydroxy-3-methylbutanoate hydro-lyase, EC 4.2.1.9
   2,3-Dihydroxy-isovalerate => H2O + 3-Methyl-2-oxobutanoate  (cytosol)
   Genes: ilvD [CAURI_RS05890]